Generated by homology with MetaCyc database (JunGeng/Microbiota-D3): glyoxylate assimilation
Organism: an organism or community that the file does not name
3 reactions and 3 genes.

reaction | equation | compartment | EC | gene rule | PMID
3-hydroxypropionyl-CoA dehydratase;D-specific acryloyl-CoA hydratase | 3-hydroxypropanoyl-CoA ⇌ acryloyl-CoA + H2O | system | 4.2.1.116 | YP_007822843.1 | -
acetyl-CoA carboxyltransferase;acetyl-CoA carboxylase;acetyl-CoA carboxytransferase;acetyl/propionyl-coa carboxylase alpha chain;Biotin carboxylase;acetyl CoA carboxytransferase | acetyl-CoA + a [BCCP dimer]-N6-carboxybiotinyl-L-lysine → malonyl-CoA + a [BCCP dimer]-N6-biotinyl-L-lysine | system | 2.1.3.15 | YP_007824161.1 | -
biotin carboxylase;Biotin carboxylase | ATP + hydrogencarbonate + a [BCCP dimer]-N6-biotinyl-L-lysine → ADP + H+ + phosphate + a [BCCP dimer]-N6-carboxybiotinyl-L-lysine | system | 6.3.4.14 | YP_007824160.1 | -

Genes: YP_007824161.1, YP_007824160.1, YP_007822843.1